Biosynthesis of unsaturated fatty acids in Azospirillum lipoferum (strain 4B)
Subsystem of Path2Models BMID000000140356, a genome-scale metabolic model of Azospirillum lipoferum (strain 4B). It holds 9 reactions and 18 genes.
The model assigns no subsystems; reactions are grouped by the KEGG pathway of their KEGG reaction, so a group may be only a fragment of its pathway. Arrows are two-way because the pipeline did not curate directions.

- H(+) + NADH(2-) + (2E)-Octadecenoyl-[acp] ⇌ Octadecanoyl-[acyl-carrier protein] + NAD(+) in the intracellular. R07765 (EC 1.3.1.93), encoded by AZOLI_0839 or AZOLI_2242 or AZOLI_2862.
- H2O + (2E)-Octadecenoyl-[acp] ⇌ 3-Hydroxyoctadecanoyl-[acp] in the intracellular. R07764 (EC 4.2.1.134), encoded by AZOLI_1080.
- H(+) + 3-Oxostearoyl-[acp] + NADPH ⇌ 3-Hydroxyoctadecanoyl-[acp] + NADP(+) in the intracellular. R07763 (EC 1.1.1.100), encoded by AZOLI_1196 or AZOLI_1673 or AZOLI_p10582 or AZOLI_p10988 or AZOLI_p20223 or AZOLI_p30277 or AZOLI_p40045 or AZOLI_p40401.
- H(+) + 3-oxooctadecanoyl-CoA(4-) + NADPH ⇌ 3-hydroxyoctadecanoyl-CoA(4-) + NADP(+) in the intracellular. R07759 (EC 1.1.1.-, 1.1.1.211, 1.1.1.330), encoded by AZOLI_1196 or AZOLI_1673 or AZOLI_p10582 or AZOLI_p10988 or AZOLI_p20223 or AZOLI_p30277 or AZOLI_p40045 or AZOLI_p40401.
- H2O + trans-2-octadecenoyl-CoA(4-) ⇌ 3-hydroxyoctadecanoyl-CoA(4-) in the intracellular. R07760 (EC 4.2.1.-, 4.2.1.134, 4.2.1.17, 4.2.1.74), no gene assigned.
- CO(2) + 3-Oxostearoyl-[acp] + holo-[acyl-carrier protein] ⇌ carboxyacetyl-[acyl-carrier protein] + palmitoyl-[acyl-carrier protein] in the intracellular. R07762 (EC 2.3.1.179, 2.3.1.199, 2.3.1.41), encoded by AZOLI_1670.
- H2O + palmitoyl-CoA ⇌ H(+) + palmitate + CoA in the intracellular. Palmitoyl-CoA hydrolase (EC 3.1.2.2, 3.1.2.22), encoded by AZOLI_1632 or AZOLI_2999 or AZOLI_0308 or AZOLI_1602 or AZOLI_p10194.
- H2O + oleoyl-CoA(4-) ⇌ H(+) + CoA + oleate in the intracellular. Oleoyl-CoA hydrolase (EC 3.1.2.-, 3.1.2.2, 3.1.2.20), encoded by AZOLI_2999.
- H2O + stearoyl-CoA(4-) ⇌ H(+) + CoA + stearate in the intracellular. Stearoyl-CoA hydrolase (EC 3.1.2.2, 3.1.2.20), encoded by AZOLI_2999.

Genes: AZOLI_0839, AZOLI_2242, AZOLI_2862, AZOLI_1080, AZOLI_1670, AZOLI_1196, AZOLI_1673, AZOLI_p10582, AZOLI_p10988, AZOLI_p20223, AZOLI_p30277, AZOLI_p40045, AZOLI_p40401, AZOLI_1632, AZOLI_2999, AZOLI_0308, AZOLI_1602, AZOLI_p10194